Path2Models BMID000000140422: Xylene degradation
Organism: Frateuria aurantia (strain ATCC 33424 / DSM 6220 / NBRC 3245 / NCIMB 13370)
1 reaction and 2 genes.
The model assigns no subsystems; reactions are grouped by the KEGG pathway of their KEGG reaction, so a group may be only a fragment of its pathway. Arrows are two-way because the pipeline did not curate directions.

reaction | equation | compartment | EC | gene rule | PMID
R05247 | H(+) + NADH(2-) + dioxygen + p-cumate <=> cis-5,6-dihydroxy-4-isopropylcyclohexa-1,3-dienecarboxylate + NAD(+) | intracellular | 1.13.11.-, 1.14.12.- | Fraau_1545 or Fraau_2257 | -